Pathway: Naphthalene degradation - Caulobacter sp. FWC26
KEGG pathway cauf00626
Organism: Caulobacter sp. FWC26 (Prokaryotes > Bacteria > Alphaproteobacteria > Caulobacter)
Projected from a reference pathway through KEGG orthologs, so not all of it need apply to this organism.
Only part of this genome's gene assignments is listed here.
Class: Metabolism > Xenobiotics biodegradation and metabolism

[Reactions]
1-Hydroxymethylnaphthalene => 1-Naphthaldehyde. 1-Hydroxymethylnaphthalene + NAD+ <=> 1-Naphthaldehyde + NADH + H+ (R06917, EC 1.1.1.1). Catalysed by S-(hydroxymethyl)glutathione dehydrogenase / alcohol dehydrogenase: CSW63_06305, CSW63_17070; alcohol dehydrogenase, propanol-preferring: adhP (CSW63_01145).
(2-Naphthyl)methanol => 2-Naphthaldehyde. (2-Naphthyl)methanol + NAD+ <=> 2-Naphthaldehyde + NADH + H+ (R06927, EC 1.1.1.1). Catalysed by S-(hydroxymethyl)glutathione dehydrogenase / alcohol dehydrogenase: CSW63_06305, CSW63_17070; alcohol dehydrogenase, propanol-preferring: adhP.
